Generated by homology with MetaCyc database (JunGeng/Microbiota-D3): purine nucleobases degradation II (anaerobic)
Organism: an organism or community that the file does not name
7 reactions and 6 genes.

reaction | equation | compartment | EC | gene rule | PMID
GUANINE-DEAMINASE-RXN: guanine deaminase | guanine + H+ + H2O -> ammonium + xanthine | system | 3.5.4.3 | WP_004845441.1 | -
GLYOHMETRANS-RXN: serine hydroxymethyltransferase;5,10-methylenetetrahydrofolate:glycine hydroxymethyltransferase | L-serine + H4PteGlun <-> glycine + (-)CH2H4folate + H2O | system | 2.1.2.1 | WP_009242213.1 | -
METHYLENETHFDEHYDROG-NADP-RXN: NADP-dependent methylene tetrahydrofolate dehydrogenase;NADP+-dependent methylenetetrahydrofolate dehydrogenase;NADP-dependent methylenetetrahydrofolate dehydrogenase;5,10-methylenetetrahydrofolate:NADP+ oxidoreductase | (-)CH2H4folate + NADP+ <-> 5-10-METHENYL-THF-GLU-N + NADPH | system | 1.5.1.5 | WP_004847804.1 | -
METHENYLTHFCYCLOHYDRO-RXN: methenyl tetrahydrofolate cyclohydrolase;methenyltetrahydrofolate cyclohydrolase;5,10-methenyltetrahydrofolate 5-hydrolase (decyclizing);5,10-methenyl-tetrahydropteroyl-[gamma-Glu] 5-hydrolase (decyclizing) | 5-10-METHENYL-THF-GLU-N + H2O <-> FORMYL-THF-GLU-N + H+ | system | 3.5.4.9 | WP_004847804.1 | -
ACETATEKIN-RXN: acetate kinase | acetate + ATP <-> acetyl phosphate + ADP | system | 2.7.2.1 | WP_004846206.1 | -
PHOSACETYLTRANS-RXN: phosphate acetyltransferase;phosphotransacetylase | acetyl-CoA + phosphate <-> acetyl phosphate + coenzyme A | system | 2.3.1.8 | WP_004846207.1 | -
PYRUFLAVREDUCT-RXN: pyruvate synthase;pyruvate:ferredoxin oxidoreductase;pyruvate ferredoxin oxidoreductase;pyruvate-ferredoxin oxidoreductase | coenzyme A + 2 Oxidized-ferredoxins + pyruvate <-> acetyl-CoA + CO2 + H+ + 2 Reduced-ferredoxins | system | 1.2.7.1 | WP_004845873.1 | -